Pathway: Butanoate metabolism - Streptococcus dysgalactiae subsp. equisimilis GGS_124
KEGG pathway sds00650
Organism: Streptococcus dysgalactiae subsp. equisimilis GGS_124 (Prokaryotes > Bacteria > Bacilli > Streptococcus)
The steps and any description are KEGG's general ones. This genome's genes are matched to them by orthology.
Class: Metabolism > Carbohydrate metabolism

[Ketone body biosynthesis, acetyl-CoA => acetoacetate/3-hydroxybutyrate/acetone (module M00088, partly present)]
(1) Acetyl-CoA <=> Acetoacetyl-CoA. 2 Acetyl-CoA <=> CoA + Acetoacetyl-CoA (R00238, EC 2.3.1.9). Catalysed by acetyl-CoA C-acetyltransferase: SDEG_0561, atoB (SDEG_1700).
(2) Acetoacetyl-CoA + Acetyl-CoA => (S)-3-Hydroxy-3-methylglutaryl-CoA. (S)-3-Hydroxy-3-methylglutaryl-CoA + CoA <=> Acetyl-CoA + H2O + Acetoacetyl-CoA (R01978, EC 2.3.3.10). Catalysed by hydroxymethylglutaryl-CoA synthase: mvaS2 (SDEG_0843).
(3) (S)-3-Hydroxy-3-methylglutaryl-CoA => Acetoacetate + Acetyl-CoA. Reaction R01360. No gene is listed for this step.
(4) Acetoacetate <=> (R)-3-Hydroxybutanoate. (R)-3-Hydroxybutanoate + NAD+ <=> Acetoacetate + NADH + H+ (R01361, EC 1.1.1.30). Catalysed by 3-hydroxybutyrate dehydrogenase: SDEG_1703.
(5) From the product of step 3: Acetoacetate => Acetone. Reaction R01366. No gene is listed for this step.

[Further reactions]
* Succinate semialdehyde => Succinate. Succinate semialdehyde + NAD+ + H2O <=> Succinate + NADH + H+ (R00713, EC 1.2.1.16). Catalysed by succinate-semialdehyde dehydrogenase / glutarate-semialdehyde dehydrogenase: gabD (SDEG_1202).
* Succinate semialdehyde => Succinate. Succinate semialdehyde + NADP+ + H2O <=> Succinate + NADPH + H+ (R00714, EC 1.2.1.16, 1.2.1.79). Catalysed by succinate-semialdehyde dehydrogenase / glutarate-semialdehyde dehydrogenase: gabD.
* Acetoacetyl-CoA <=> Acetoacetate. Acetoacetyl-CoA + Acetate <=> Acetoacetate + Acetyl-CoA (R01359, EC 2.8.3.8). Catalysed by acetate CoA/acetoacetate CoA-transferase alpha subunit: atoD.1 (SDEG_1701); acetate CoA/acetoacetate CoA-transferase beta subunit: atoA (SDEG_1702).
* Pyruvate => Acetyl-CoA. Acetyl-CoA + Formate <=> CoA + Pyruvate (R00212, EC 2.3.1.54). Catalysed by formate C-acetyltransferase: pfl (SDEG_1897).
* Butanal => Butanoyl-CoA. Butanal + CoA + NAD+ <=> Butanoyl-CoA + NADH + H+ (R01172, EC 1.2.1.10). Catalysed by acetaldehyde dehydrogenase / alcohol dehydrogenase: adh2 (SDEG_0061).
* Butanoyl-CoA <=> Butanoic acid. Butanoyl-CoA + Acetate <=> Butanoic acid + Acetyl-CoA (R01179, EC 2.8.3.8). Catalysed by acetate CoA/acetoacetate CoA-transferase alpha subunit: atoD.1; acetate CoA/acetoacetate CoA-transferase beta subunit: atoA.
* (S)-3-Hydroxybutanoyl-CoA <=> Acetoacetyl-CoA. (S)-3-Hydroxybutanoyl-CoA + NAD+ <=> Acetoacetyl-CoA + NADH + H+ (R01975, EC 1.1.1.35). Catalysed by 3-hydroxyacyl-CoA dehydrogenase: SDEG_1598.
* Glutaconyl-1-CoA => Crotonoyl-CoA. Glutaconyl-1-CoA <=> Crotonoyl-CoA + CO2 (R03028, EC 1.3.8.6, 7.2.4.5). Catalysed by carboxybiotin decarboxylase: oadB (SDEG_0989), SDEG_0996; glutaconyl-CoA/methylmalonyl-CoA decarboxylase subunit gamma: SDEG_0990, SDEG_0997.
